# Nicotinate and nicotinamide metabolism - Chlamydia trachomatis D/SotonD1
KEGG pathway ctrd00760
Organism: Chlamydia trachomatis D/SotonD1 (Prokaryotes > Bacteria > Chlamydiota > Chlamydia)
Projected from a reference pathway through KEGG orthologs, so not all of it need apply to this organism.
Only part of this genome's gene assignments is listed here.
Class: Metabolism > Metabolism of cofactors and vitamins

## Reactions
  Nicotinate D-ribonucleotide => Nicotinate D-ribonucleoside. Nicotinate D-ribonucleotide + H2O <=> Nicotinate D-ribonucleoside + Orthophosphate (R03346, EC 3.1.3.5). Catalysed by 5'/3'-nucleotidase: SOTOND1_00226.
  Nicotinamide D-ribonucleotide => Nicotinamide-beta-riboside. Nicotinamide D-ribonucleotide + H2O <=> Nicotinamide-beta-riboside + Orthophosphate (R02323, EC 3.1.3.5). Catalysed by 5'/3'-nucleotidase: SOTOND1_00226.
